Cardiolipin Biosynthesis CL(18:4(6Z,9Z,12Z,15Z)/18:4(6Z,9Z,12Z,15Z)/16:1(9Z)/20:3(11Z,14Z,17Z)) (SMP0298151, PW303794)

Organism: Mus musculus
Category: Metabolite Pathway / Metabolic
Propagated by homology from PW221751

Summary:
Cardiolipin (CL) is an important component of the inner mitochondrial membrane where it constitutes about 20% of the total lipid composition. It is essential for the optimal function of numerous enzymes that are involved in mitochondrial energy metabolism (Wikipedia). Cardiolipin biosynthesis occurs mainly in the mitochondria, but there also exists an alternative synthesis route for CDP-diacylglycerol that takes place in the endoplasmic reticulum. This second route may supplement this pathway. All membrane-localized enzymes are coloured dark green in the image. First, dihydroxyacetone phosphate (or glycerone phosphate) from glycolysis is used by the cytosolic enzyme glycerol-3-phosphate dehydrogenase [NAD(+)] to synthesize sn-glycerol 3-phosphate. Second, the mitochondrial outer membrane enzyme glycerol-3-phosphate acyltransferase esterifies an acyl-group to the sn-1 position of sn-glycerol 3-phosphate to form 1-acyl-sn-glycerol 3-phosphate (lysophosphatidic acid or LPA). Third, the enzyme 1-acyl-sn-glycerol-3-phosphate acyltransferase converts LPA into phosphatidic acid (PA or 1,2-diacyl-sn-glycerol 3-phosphate) by esterifying an acyl-group to the sn-2 position of the glycerol backbone. PA is then transferred to the inner mitochondrial membrane to continue cardiolipin synthesis. Fourth, magnesium-dependent phosphatidate cytidylyltransferase catalyzes the conversion of PA into CDP-diacylglycerol. Fifth, CDP-diacylglycerol--glycerol-3-phosphate 3-phosphatidyltransferase synthesizes phosphatidylglycerophosphate (PGP). Sixth, phosphatidylglycerophosphatase and protein-tyrosine phosphatase dephosphorylates PGP to form phosphatidylglycerol (PG). Last, cardiolipin synthase catalyzes the synthesis of cardiolipin by transferring a phosphatidyl group from a second CDP-diacylglycerol to PG. It requires a divalent metal cation cofactor.

Reactions among these elements:
1. Dihydroxyacetone phosphate + NADH => Glycerol 3-phosphate + NAD; catalyst: Glycerol-3-phosphate dehydrogenase [NAD(+)], cytoplasmic (Gpd1)
2. Stearidonoyl-CoA + Glycerol 3-phosphate => Coenzyme A + LysoPA(18:4(6Z,9Z,12Z,15Z)/0:0); catalyst: Glycerol-3-phosphate acyltransferase (Gpam)
3. LysoPA(18:4(6Z,9Z,12Z,15Z)/0:0) + Stearidonoyl-CoA => Coenzyme A + PA(18:4(6Z,9Z,12Z,15Z)/18:4(6Z,9Z,12Z,15Z)); catalyst: 1-Acyl-sn-glycerol-3-phosphate acyltransferase epsilon

Proteins:
Glycerol-3-phosphate dehydrogenase [NAD(+)], cytoplasmic (Gpd1, P13707); Glycerol-3-phosphate dehydrogenase [NAD(+)], cytoplasmic (Gpd1, Q5DTS5); 1-Acyl-sn-glycerol-3-phosphate acyltransferase epsilon (Agpat5, Q9D1E8); 1-acyl-sn-glycerol-3-phosphate acyltransferase epsilon (Agpat5, Q8CGN6); Phosphatidate cytidylyltransferase 2 (Cds2, Q99L43); Phosphatidate cytidylyltransferase 2 (Cds2, Q6NSU1); CDP-diacylglycerol--glycerol-3-phosphate 3-phosphatidyltransferase, mitochondrial (Pgs1, Q8BHF7); CDP-diacylglycerol--glycerol-3-phosphate 3-phosphatidyltransferase, mitochondrial (Pgs1, Q8R4R7); Phosphatidylglycerophosphatase and protein-tyrosine phosphatase 1 (Ptpmt1, Q66GT5); Phosphatidylglycerophosphatase and protein-tyrosine phosphatase 1 (Ptpmt1, Q9D622); Glycerol-3-phosphate acyltransferase; Cardiolipin synthase

Genes in the diagram:
Gpam, Crls1

Metabolites:
Coenzyme A; Cytidine monophosphate; Cytidine triphosphate; Dihydroxyacetone phosphate; Glycerol 3-phosphate; Hydrogen Ion; LysoPA(18:4(6Z,9Z,12Z,15Z)/0:0); NAD; NADH; PA(18:4(6Z,9Z,12Z,15Z)/18:4(6Z,9Z,12Z,15Z)); PG(16:0/16:0); Phosphate; Pyrophosphate; Stearidonoyl-CoA; Water

References:
PMID 3027100, PMID 3755721, PMID 3015943, PMID 1721057, PMID 16682971, PMID 16141072